# Cardiolipin Biosynthesis CL(i-13:0/a-15:0/i-18:0/18:2(9Z,11Z))[rac] (SMP0417755)

Organism: Mus musculus
Category: Metabolite Pathway / Metabolic

## Summary
Cardiolipin (CL) is an important component of the inner mitochondrial membrane where it constitutes about 20% of the total lipid composition. It is essential for the optimal function of numerous enzymes that are involved in mitochondrial energy metabolism (Wikipedia). Cardiolipin biosynthesis occurs mainly in the mitochondria, but there also exists an alternative synthesis route for CDP-diacylglycerol that takes place in the endoplasmic reticulum. This second route may supplement this pathway. All membrane-localized enzymes are coloured dark green in the image. First, dihydroxyacetone phosphate (or glycerone phosphate) from glycolysis is used by the cytosolic enzyme glycerol-3-phosphate dehydrogenase [NAD(+)] to synthesize sn-glycerol 3-phosphate. Second, the mitochondrial outer membrane enzyme glycerol-3-phosphate acyltransferase esterifies an acyl-group to the sn-1 position of sn-glycerol 3-phosphate to form 1-acyl-sn-glycerol 3-phosphate (lysophosphatidic acid or LPA). Third, the enzyme 1-acyl-sn-glycerol-3-phosphate acyltransferase converts LPA into phosphatidic acid (PA or 1,2-diacyl-sn-glycerol 3-phosphate) by esterifying an acyl-group to the sn-2 position of the glycerol backbone. PA is then transferred to the inner mitochondrial membrane to continue cardiolipin synthesis. Fourth, magnesium-dependent phosphatidate cytidylyltransferase catalyzes the conversion of PA into CDP-diacylglycerol. Fifth, CDP-diacylglycerol--glycerol-3-phosphate 3-phosphatidyltransferase synthesizes phosphatidylglycerophosphate (PGP). Sixth, phosphatidylglycerophosphatase and protein-tyrosine phosphatase dephosphorylates PGP to form phosphatidylglycerol (PG). Last, cardiolipin synthase catalyzes the synthesis of cardiolipin by transferring a phosphatidyl group from a second CDP-diacylglycerol to PG. It requires a divalent metal cation cofactor.

## References
PMID 3027100, PMID 3755721, PMID 3015943, PMID 1721057, PMID 16682971, PMID 16141072